Exchange and demand reactions in Aerococcus viridans CCUG4311
Subsystem of EMBL GEMs Aerococcus viridans CCUG4311, a genome-scale metabolic model of Aerococcus viridans CCUG4311. It holds 139 reactions.

Boundary reactions, extracellular space, both ways: D-Glucose; H2O; 1,4-alpha-D-glucan; Meso-2,6-Diaminoheptanedioate; H+; 2 Hydroxymethyl phenol; 2-Phosphoglycolate; L-Leucine; 3 Hydroxyphenylacetic acid; L-alanine-D-glutamate-meso-2,6-diaminoheptanedioate; 4-Aminobenzoate; L-Alanine; Chloride; L-alanine-D-glutamate-meso-2,6-diaminoheptanedioate-D-alanine; Dextrin; L-Arabinose; L Arabinitol; Acetaldehyde; N-Acetyl-D-glucosamine; Choline; N-Acetylmuramate; N-Acetylneuraminate; Phosphate; Riboflavin; Adenosine; Ammonium; D-Alanyl-D-alanine; D-Alanine; L-Glutamine; Glycine; L-Threonine; L-Arginine; Cys-Gly; Maltose; Maltotriose; N-Acetyl-D-glucosamine(anhydrous)N-Acetylmuramic acid; D Arabinose; Fe3+; Arbutin; L-Lysine; Ornithine; Potassium; L-Proline; Cellobiose; Butyrate (n-C4:0); Benzoate; Calcium; Catechol; Choline sulfate; Magnesium; Mn2+; Co2+; Zinc; Succinate; Formate; CO2; Coenzyme A; L-Carnitine; Cu2+; O2; L-Cystathionine; L-Glutamate; Cytidine; Diacetyl; Deoxyadenosine; Deoxycytidine; 2-Dehydro-3-deoxy-D-gluconate; Deoxyribose; D-Serine; Deoxyuridine; Ethanolamine; Fe2+; Folate; D-Fructose; Sn-Glycero-3-phosphoethanolamine; D-Galactarate; Reduced glutathione; D-Gluconate; D-Glucuronate; Glycerol 3-phosphate; D-Glyceraldehyde; Glycine betaine; Glycerol; Oxidized glutathione; Hydrogen peroxide; Guanine; Hydrogen sulfide; L-Histidine; 4-Hydroxyphenylacetate; Hydroquinone; Hypoxanthine; Hexanoate (n-C6:0); L-Isoleucine; Lactose; Two linked disacharide pentapeptide murein units (uncrosslinked, middle of chain); Two disacharide linked murein units, pentapeptide crosslinked tetrapeptide (A2pm->D-ala) (middle of chain); Two disacharide linked murein units, pentapeptide corsslinked tripeptide (A2pm->A2pm) (middle of chain); Three linked disacharide pentapeptide murein units (uncrosslinked, middle of chain); Three disacharide linked murein units (pentapeptide crosslinked tetrapeptide (A2pm->D-ala) tetrapeptide corsslinked tetrapeptide (A2pm->D-ala)) (middle of chain); Two disacharide linked murein units, tetrapeptide corsslinked tetrapeptide (A2pm->D-ala) (middle of chain); Three disacharide linked murein units (tetrapeptide crosslinked tetrapeptide (A2pm->D-ala) & tetrapeptide corsslinked tetrapeptide (A2pm->D-ala)) (middle of chain); Two linked disacharide pentapeptide and tetrapeptide murein units (uncrosslinked, middle of chain); Two linked disacharide tetrapeptide murein units (uncrosslinked, middle of chain); Two linked disacharide tetrapeptide and tripeptide murein units (uncrosslinked, middle of chain); Two linked disacharide pentapeptide and tripeptide murein units (uncrosslinked, middle of chain); L-Methionine; L Methionine S oxide; L methionine R oxide; D-Mannitol; Undecaprenyl-diphospho-N-acetylmuramoyl-(N-acetylglucosamine)-L-ala-D-glu-meso-2,6-diaminopimeloyl-D-ala-D-ala; Undecaprenyl diphosphate; Methanesulfonate; NMN; Nitrite; Uridine; Undecaprenyl diphosphate galactose-rhamnose-mannose-abequose-acetyl; (R)-Pantothenate; Putrescine; Pullulan (n=1200 repeat units, alpha-1,4 and alph-1,6 bounds); Pyruvate; Urate; L-Valine; Raffinose; Urea; Salmochelin-S4-Fe-III; Salmochelin-S4; Salicin; D-Sorbitol; Sulfur; Sucrose; Tetrathionate; Thiamin; Thymidine; Trehalose; Undecaprenyl phosphate; Uracil; Xanthine.
Boundary reactions, cytosol, leaves the system: 2-Octaprenyl-6-hydroxyphenol; (2R,4S)-2-methyl-2,3,3,4-tetrahydroxytetrahydrofuran.